One subsystem of filtered-Reactions.tbl (DriesClose/Validation-PaRMMoSaHN), a genome-scale metabolic model of an organism or community that the file does not name: 3 reactions and 5 genes.

1. dTTP:alpha-D-glucose-1-phosphate thymidylyltransferase, EC 2.7.7.24
   Glucose-1-phosphate + TTP ⇌ PPi + dTDPglucose  (cytosol)
   Genes: HFBJIN_13580 or HFBJIN_24235

2. dTDPglucose 4,6-hydro-lyase, EC 4.2.1.46
   dTDPglucose → H2O + dTDP-4-oxo-6-deoxy-D-glucose  (cytosol)
   Genes: HFBJIN_13460 or HFBJIN_24225

3. dTDP-4-dehydro-6-deoxy-D-glucose 3,5-epimerase, EC 5.1.3.13
   dTDP-4-oxo-6-deoxy-D-glucose ⇌ dTDP-4-oxo-L-rhamnose  (cytosol)
   Genes: HFBJIN_24230

Genes: HFBJIN_13580, HFBJIN_24235, HFBJIN_13460, HFBJIN_24225, HFBJIN_24230

Subsystem: dTDP-L-daunosamine biosynthesis